A KEGG organism pathway
Organism: Pteropus vampyrus (Indian flying fox) (Eukaryotes > Animals > Mammals > Chiroptera)
Genes are placed on KEGG's reference pathway by orthology. The organism may not use every step.

Interactions and regulation (reference wiring, genes placed by orthology):
  Key: -> activation, -| inhibition, => induced expression, =| repressed expression, --- binding, -+- dissociation, ..> indirect effect, -/- lost interaction, ... state change.
  The complex of 120582308 [ATRIP] + ATR phosphorylates FANCM, FANCA, FANCG and FANCI
  FANCM --- FAAP24; CENPX/120585835 [APITD1]
  FAAP24 --- TELO2
  TELO2 -> ATR
  ATR phosphorylates BRCA1
  the complex of USP1 + WDR48 -| FANCL
  The complex of FANCM + FANCG + FANCL + FAAP100 + FANCA + FANCB + CENPX/120585835 [APITD1] + FANCC + FAAP24 + HES1 + FANCE + FANCF ubiquitinates FANCI and FANCD2
  FANCD2 -> BRCA2; FAN1
  BRCA2 -> RAD51
  FAN1 -> the complex of MLH1 + PMS2
  the complex of BLM + RMI1 + RMI2 + TOP3A/TOP3B --- FANCM; RPA1 group (RPA1, RPA2, RPA3, RPA4, 120622699 [RFA2], 120605329 [RPA3])
  BRIP1 --- the complex of PALB2 + BRCA2
  BRIP1 -> the complex of MLH1 + PMS2
  the complex of PALB2 + BRCA2 -> RAD51C

Genes:
  REV3L (120608556): DNA polymerase zeta [K02350; EC 2.7.7.7]
  TOP3A (120589853): DNA topoisomerase III [K03165; EC 5.6.2.1]
  TOP3B (120606854): DNA topoisomerase III [K03165; EC 5.6.2.1]
  POLH (120596121): DNA polymerase eta [K03509; EC 2.7.7.7]
  POLI (120585047): DNA polymerase iota [K03510; EC 2.7.7.7]
  POLK (120598501): DNA polymerase kappa isoform X1 [K03511; EC 2.7.7.7]
  REV1 (120606030): DNA repair protein REV1 [K03515; EC 2.7.7.-]
  RAD51 (120587178): DNA repair protein RAD51 [K04482]
  HES1 (120592866): transcription factor HES-1 [K06054]
  ATR (120613812): serine/threonine-protein kinase ATR isoform X1 [K06640; EC 2.7.11.1]
  RPA1 (120621046): replication protein A 70 kDa DNA-binding subunit [K07466]
  MLH1 (120586761): DNA mismatch repair protein MLH1 [K08734]
  BRCA2 (120610664): breast cancer type 2 susceptibility protein isoform X1 [K08775]
  MUS81 (120584824): crossover junction endonuclease MUS81 [K08991; EC 3.1.22.-]
  SLX4 (120620330): structure-specific endonuclease subunit SLX4 (BTB/POZ domain-containing protein 12) [K10484]
  BRCA1 (120611051): breast cancer type 1 susceptibility protein isoform X1 [K10605; EC 2.3.2.27]
  FANCL (120621624): E3 ubiquitin-protein ligase FANCL isoform X1 [K10606; EC 2.3.2.27]
  RPA2 (120595952): replication protein A 32 kDa subunit [K10739]
  120622699: replication factor A2 [K10739]
  120605329: replication factor A3 [K10740]
  RPA3 (120614986): replication protein A 14 kDa subunit isoform X1 [K10740]
  RPA4 (120599996): LOW QUALITY PROTEIN: replication protein A 30 kDa subunit [K10741]
  ERCC4 (120620407): DNA excision repair protein ERCC-4 [K10848; EC 3.1.-.-]
  ERCC1 (120605295): DNA excision repair protein ERCC-1 [K10849]
  PMS2 (120616396): DNA mismatch repair protein PMS2 [K10858]
  RAD51C (120620814): RAD51-like protein 2 [K10870]
  EME2 (120620229): crossover junction endonuclease EME2 [K10883]
  FANCA (120589151): fanconi anemia group A protein [K10888]
  FANCB (120611195): fanconi anemia group B protein [K10889]
  FANCC (120616904): fanconi anemia group C protein [K10890]
  FANCD2 (120621452): fanconi anemia group D2 protein [K10891]
  FANCE (120597685): fanconi anemia group E protein [K10892]
  FANCF (120604933): fanconi anemia group F protein [K10893]
  FANCG (120612878): fanconi anemia group G protein [K10894]
  FANCI (120599308): fanconi anemia group I protein [K10895]
  FANCM (120597797): fanconi anemia group M protein [K10896]
  PALB2 (120584535): partner and localizer of BRCA2 [K10897]
  FAAP24 (120622865): fanconi anemia-associated protein [K10898]
  BLM (120599239): bloom syndrome protein [K10901; EC 5.6.2.4]
  120582308: ATR interacting protein [K10905]
  RMI1 (120612945): RecQ-mediated genome instability protein 1 [K10990]
  FAAP100 (120600020): fanconi anemia core complex 100 kDa subunit [K10993]
  TELO2 (120620219): telomere length regulation protein TEL2 homolog isoform X1 [K11137]
  120585835: centromere protein S-like isoform X1 [K11511]
  USP1 (120622068): ubiquitin carboxyl-terminal hydrolase 1 [K11832; EC 3.4.19.12]
  SLX1A (120620128): structure-specific endonuclease subunit SLX1 [K15078; EC 3.6.1.-]
  CENPX (120600329): centromere protein X [K15360]
  WDR48 (120586735): WD repeat-containing protein 48 [K15361]
  BRIP1 (120620834): fanconi anemia group J protein [K15362; EC 5.6.2.3]
  FAN1 (120595349): fanconi-associated nuclease 1 [K15363; EC 3.1.21.-, 3.1.4.1]
  RMI2 (120620391): RecQ-mediated genome instability protein 2 [K15365]
  POLN (120582716): DNA polymerase nu [K16618; EC 2.7.7.7]

Name of this pathway: Fanconi anemia pathway - Pteropus vampyrus (Indian flying fox)
KEGG pathway pgig03460
Class: Genetic Information Processing > Replication and repair

The Fanconi anemia pathway is required for the efficient repair of damaged DNA, especially interstrand cross-links (ICLs). DNA ICL is directly recognized by FANCM and associated proteins, that recruit the FA core complex. The FA core complex monoubiquitinates FANCD2 and FANCI. The monoubiquitinated FANCD2/FANCI becomes an active form and interacts with a series of DNA repair proteins and facilitates downstream repair pathways. Fanconi anemia is caused by mutations in one of at least 13 FA genes and is characterized by congenital growth abnormalities, bone marrow failure and cancer predisposition.
